Bacterial chemotaxis - Escherichia coli O17:K52:H18 UMN026 (ExPEC)
KEGG pathway eum02030
Organism: Escherichia coli O17:K52:H18 UMN026 (ExPEC) (Prokaryotes > Bacteria > Enterobacteria > Escherichia)
Genes are placed on KEGG's reference pathway by orthology. The organism may not use every step.
Class: Cellular Processes > Cell motility

## Interactions and regulation (reference wiring, genes placed by orthology)
  cheA activates cheY and cheB by phosphorylation.
  cheB activates and inhibits tsr group (tsr, tar, trg, tap) and aer by demethylation.
  aer activates the complex of cheW + cheA.
  tsr group activates the complex of cheW + cheA.
  cheY acts indirectly on the complex of lfiN/fliN + lfiM/fliM + lfiG/fliG.
  The complex of lfiN/fliN + lfiM/fliM + lfiG/fliG acts indirectly on the complex of lafT/motA + mbhA/motB.
  cheR activates and inhibits tsr group and aer by methylation.
  cheZ inhibits cheY by dephosphorylation.
  lfiN/fliN inhibits cheY by dephosphorylation.
  Maltose activates malE.
  malE activates tar.
  tar activates the complex of cheW + cheA.
  D-Ribose activates rbsB.
  rbsB activates trg.
  trg activates the complex of cheW + cheA.
  D-Galactose activates mglB.
  mglB activates trg.
  Dipeptide activates dppA.
  dppA activates tap.
  tap activates the complex of cheW + cheA.
  Serine activates tsr.
  tsr activates the complex of cheW + cheA.
  L-Aspartate activates tar.

## Genes
  tsr (ECUMN_4977): methyl-accepting chemotaxis protein I, serine sensor receptor [K05874]
  tar (ECUMN_2183): methyl-accepting chemotaxis protein II [K05875]
  trg (ECUMN_1668): methyl-accepting chemotaxis protein III, ribose and galactose sensor receptor [K05876]
  tap (ECUMN_2182): methyl-accepting protein IV [K05877]
  aer (ECUMN_3555): fused signal transducer for aerotaxis sensory component; methyl accepting chemotaxis component [K03776]
  malE (ECUMN_4568): maltose transporter subunit; periplasmic-binding component of ABC superfamily [K10108]
  rbsB (ECUMN_4281): D-ribose transporter subunit; periplasmic-binding compoent of ABC superfamily [K10439]
  mglB (ECUMN_2483): methyl-galactoside transporter subunit; periplasmic-binding component of ABC superfamily [K10540]
  dppA (ECUMN_4055): dipeptide transporter; periplasmic-binding component of ABC superfamily [K12368]
  cheA (ECUMN_2185): fused chemotactic sensory histidine kinase in two-component regulatory system with CheB and CheY: sensory histidine kinase; signal sensing protein [K03407; EC 2.7.13.3]
  cheW (ECUMN_2184): purine-binding chemotaxis protein [K03408]
  cheY (ECUMN_2179): chemotaxis regulator transmitting signal to flagellar motor component [K03413]
  cheZ (ECUMN_2178): chemotaxis regulator, protein phosphatase for CheY [K03414]
  cheB (ECUMN_2180): fused chemotaxis regulator; protein-glutamate methylesterase in two-component regulatory system with CheA [K03412; EC 3.1.1.61, 3.5.1.44]
  cheR (ECUMN_2181): chemotaxis regulator, protein-glutamate methyltransferase [K00575; EC 2.1.1.80]
  lfiG (ECUMN_0260): Lateral flagellar C-ring switch protein (LfiG-like) [K02410]
  fliG (ECUMN_2231): flagellar motor switching and energizing component [K02410]
  lfiM (ECUMN_0256): Lateral flagellar export/assembly protein Flagellar motor switch C-ring (FliM-like) [K02416]
  fliM (ECUMN_2237): flagellar motor switching and energizing component [K02416]
  lfiN (ECUMN_0255): Lateral flagellar export/assembly protein, Flagellar motor switch (C ring) (FliN-like) [K02417]
  fliN (ECUMN_2238): flagellar motor switching and energizing component [K02417]
  lafT (ECUMN_0292): Chemotaxis protein lafT, Lateral flagellar motor protein A (MotA-like) [K02556]
  motA (ECUMN_2187): proton conductor component of flagella motor [K02556]
  mbhA (ECUMN_0293): flagellar system protein [K02557]
  motB (ECUMN_2186): protein that enables flagellar motor rotation [K02557]
